Chloroalkane and chloroalkene degradation in Malacoplasma penetrans HF-2
Subsystem of 272633.4 (emmamglass/ProbioticsAndWomensHealth), a genome-scale metabolic model of Malacoplasma penetrans HF-2. It holds 3 reactions and 4 genes.
The model file names no subsystems; reactions are grouped by the subsystem or pathway that their identifiers have in BiGG, VMH, KEGG or MetaCyc, so a group may be only a fragment of its pathway.
Identifiers like mpe:MYPE4110 are KEGG genes, often of other species, which seem to stand in for this genome's matching genes.

reaction | equation | compartment | EC | gene rule | PMID
Chloroacetaldehyde:NAD+ oxidoreductase | 2-Chloroethanal + H2O + NAD <-> Chloroacetic acid + NADH + 2 H+ | cytosol | 1.2.1.-, 1.2.1.3 | mpe:MYPE4110 or mpe:MYPE3920 | -
cis-3-Chloro-2-propene-1-ol:NAD+ oxidoreductase | cis-3-Chloro-2-propene-1-ol + NAD <-> NADH + H+ + cis-3-Chloroallyl aldehyde | cytosol | 1.1.1.1 | bthv:CQJ30_07260 or bts:Btus_1061 | -
rxn06890 | cis-3-Chloroallyl aldehyde + H2O -> cis-3-Chloroacrylic acid + 3 H+ | cytosol | 1.2.1.3 | mpe:MYPE4110 or mpe:MYPE3920 | -